Path2Models BMID000000141623: Arginine and proline metabolism
Organism: Halorubrum lacusprofundi (strain ATCC 49239 / DSM 5036 / JCM 8891 / ACAM 34)
42 reactions and 67 genes.
The model assigns no subsystems; reactions are grouped by the KEGG pathway of their KEGG reaction, so a group may be only a fragment of its pathway. Arrows are two-way because the pipeline did not curate directions.

- L-argininium(1+) + fumarate(2-) ⇌ (N(omega)-L-arginino)succinate(1-) in the intracellular. 2-(Nomega-L-arginino)succinate arginine-lyase (fumarate-forming) (EC 4.3.2.1), encoded by argH [Hlac_2618] or MetaCyc_GIWW_2673_MONOMER.
- H(+) + diphosphate(3-) + AMP + (N(omega)-L-arginino)succinate(1-) ⇌ L-citrulline zwitterion + ATP + L-aspartate(1-) in the intracellular. L-Citrulline:L-aspartate ligase (AMP-forming) (EC 6.3.4.5), encoded by HLAC_RS13005 [Hlac_2619] or MetaCyc_GIWW_2674_MONOMER.
- H(+) + L-citrulline zwitterion + phosphate ⇌ L-ornithinium(1+) + carbamoyl phosphate(2-) in the intracellular. Carbamoyl-phosphate:L-ornithine carbamoyltransferase (EC 2.1.3.3), encoded by argF [Hlac_2611] or MetaCyc_GIWW_2666_MONOMER.
- H2O + L-argininium(1+) ⇌ L-ornithinium(1+) + urea in the intracellular. L-Arginine amidinohydrolase (EC 3.5.3.1), encoded by rocF [Hlac_0934] or MetaCyc_GIWW_956_MONOMER.
- H2O + N(2)-acetyl-L-ornithine zwitterion ⇌ L-ornithinium(1+) + acetate in the intracellular. N2-Acetyl-L-ornithine amidohydrolase (EC 3.5.1.14, 3.5.1.16), encoded by HLAC_RS03330 [Hlac_0672] or HLAC_RS04105 [Hlac_0829] or HLAC_RS13225 [Hlac_2664] or HLAC_RS14430 [Hlac_2920].
- L-ornithinium(1+) ⇌ L-proline + NH4(+) in the intracellular. L-ornithine ammonia-lyase (cyclizing; L-proline-forming) (EC 4.3.1.12), encoded by HLAC_RS02180 [Hlac_0439] or HLAC_RS10105 [Hlac_2032] or MetaCyc_GIWW_454_MONOMER or MetaCyc_GIWW_2080_MONOMER.
- H2O + NAD(+) + L-glutamate ⇌ H(+) + NADH(2-) + NH4(+) + 2-oxoglutarate in the intracellular. L-glutamate:NAD+ oxidoreductase (deaminating) (EC 1.4.1.2, 1.4.1.3, 1.4.1.4), encoded by HLAC_RS03970 [Hlac_0802] or HLAC_RS05950 [Hlac_1201] or HLAC_RS04120 [Hlac_0832] or gltB [Hlac_0912] or HLAC_RS06915 [Hlac_1393].
- H2O + NADP(+) + L-glutamate ⇌ H(+) + NH4(+) + 2-oxoglutarate + NADPH in the intracellular. L-Glutamate:NADP+ oxidoreductase (deaminating) (EC 1.4.1.13, 1.4.1.2, 1.4.1.3, 1.4.1.4), encoded by HLAC_RS03970 [Hlac_0802] or HLAC_RS05950 [Hlac_1201] or HLAC_RS04120 [Hlac_0832] or gltB [Hlac_0912] or HLAC_RS06915 [Hlac_1393].
- 2-oxoglutarate + N(2)-acetyl-L-ornithine zwitterion ⇌ 2-acetamido-5-oxopentanoate + L-glutamate in the intracellular. N2-Acetyl-L-ornithine:2-oxoglutarate aminotransferase (EC 2.6.1.11), encoded by HLAC_RS12975 [Hlac_2613] or MetaCyc_GIWW_2668_MONOMER.
- H(+) + N-acetyl-L-gamma-glutamyl phosphate(3-) + NADPH ⇌ 2-acetamido-5-oxopentanoate + NADP(+) + phosphate in the intracellular. N-acetyl-L-glutamate-5-semialdehyde:NADP+ 5-oxidoreductase (phosphrylating) (EC 1.2.1.38), encoded by argC [Hlac_2615] or MetaCyc_GIWW_2670_MONOMER.
- 2 H2O + (S)-1-pyrroline-5-carboxylate + NADP(+) ⇌ H(+) + NADPH + L-glutamate in the intracellular. (S)-1-pyrroline-5-carboxylate:NADP+ oxidoreductase (EC 1.5.1.12), encoded by HLAC_RS16385 [Hlac_3373].
- H(+) + L-glutamine zwitterion + ADP + phosphate ⇌ NH4(+) + ATP + L-glutamate in the intracellular. L-Glutamate:ammonia ligase (ADP-forming) (EC 6.3.1.2), encoded by glnA [Hlac_2374] or MetaCyc_GIWW_2427_MONOMER.
- 2 H2O + (S)-1-pyrroline-5-carboxylate + NAD(+) ⇌ H(+) + NADH(2-) + L-glutamate in the intracellular. (S)-1-pyrroline-5-carboxylate:NAD+ oxidoreductase (EC 1.5.1.-, 1.5.1.12), encoded by HLAC_RS16385 [Hlac_3373].
- 2-oxoglutarate + 4-hydroxy-L-glutamate(1-) ⇌ L-glutamate + D-4-hydroxy-2-oxoglutarate in the intracellular. L-erythro-4-hydroxyglutamate:2-oxoglutarate aminotransferase (EC 2.6.1.1, 2.6.1.23), encoded by HLAC_RS04120 [Hlac_0832] or HLAC_RS06915 [Hlac_1393].
- pyruvate + glyoxylate ⇌ D-4-hydroxy-2-oxoglutarate in the intracellular. D-4-Hydroxy-2-oxoglutarate glyoxylate-lyase (EC 4.1.1.3, 4.1.2.14, 4.1.3.16), encoded by HLAC_RS00765 [Hlac_0151] or HLAC_RS14140 [Hlac_2860].
- 4-hydroxy-L-glutamate(1-) + oxaloacetate ⇌ D-4-hydroxy-2-oxoglutarate + D-aspartate(1-) in the intracellular. D-Aspartate:2-oxoglutarate aminotransferase (EC 2.6.1.21), encoded by HLAC_RS04120 [Hlac_0832] or HLAC_RS06915 [Hlac_1393].
- H2O + L-glutamic 5-semialdehyde zwitterion + NAD(+) ⇌ 2 H(+) + NADH(2-) + L-glutamate in the intracellular. L-Glutamate 5-semialdehyde:NAD+ oxidoreductase (EC 1.5.1.12), encoded by HLAC_RS16385 [Hlac_3373].
- H2O + L-glutamine zwitterion ⇌ NH4(+) + L-glutamate in the intracellular. L-Glutamine amidohydrolase (EC 1.4.1.13, 1.4.7.1, 3.5.1.2, 3.5.1.38, 4.3.3.6, 6.3.5.4, 6.3.5.5), encoded by glnA [Hlac_2374] or MetaCyc_GIWW_628_MONOMER or MetaCyc_GIWW_1759_MONOMER or MetaCyc_GIWW_2273_MONOMER or MetaCyc_GIWW_2324_MONOMER or MetaCyc_GIWW_2377_MONOMER or MetaCyc_GIWW_2594_MONOMER or MetaCyc_GIWW_933_MONOMER.
- L-ornithinium(1+) + N-acetyl-L-glutamate(2-) ⇌ N(2)-acetyl-L-ornithine zwitterion + L-glutamate in the intracellular. N2-Acetyl-L-ornithine:L-glutamate N-acetyltransferase (EC 2.3.1.35), encoded by HLAC_RS03330 [Hlac_0672] or HLAC_RS04105 [Hlac_0829] or HLAC_RS13225 [Hlac_2664] or HLAC_RS14430 [Hlac_2920].
- succinate(2-) + L-glutamate ⇌ N-(3-carboxylatopropanoyl)-L-glutamate(3-) + H2O in the intracellular. N-succinyl-L-glutamate amidohydrolase (EC 3.5.1.96), encoded by MetaCyc_GIWW_308_MONOMER or MetaCyc_GIWW_1453_MONOMER or MetaCyc_GIWW_2021_MONOMER or MetaCyc_GIWW_2056_MONOMER or MetaCyc_GIWW_2654_MONOMER.
- 2 H(+) + NADH(2-) + N-(3-carboxylatopropanoyl)-L-glutamate(3-) ⇌ N-succinyl-L-glutamic 5-semialdehyde(2-) + H2O + NAD(+) in the intracellular. N-succinyl-L-glutamate 5-semialdehyde:NAD+ oxidoreductase (EC 1.2.1.71), encoded by MetaCyc_GIWW_3435_MONOMER or MetaCyc_GIWW_1177_MONOMER or MetaCyc_GIWW_2292_MONOMER.
- 2 H2O + NAD(+) + 1-pyrroline-3-hydroxy-5-carboxylate ⇌ H(+) + NADH(2-) + 4-hydroxy-L-glutamate(1-) in the intracellular. L-1-Pyrroline-3-hydroxy-5-carboxylate:NAD+ oxidoreductase (EC 1.5.1.-, 1.5.1.12), encoded by HLAC_RS16385 [Hlac_3373].
- 2 H2O + NADP(+) + 1-pyrroline-3-hydroxy-5-carboxylate ⇌ H(+) + 4-hydroxy-L-glutamate(1-) + NADPH in the intracellular. L-1-Pyrroline-3-hydroxy-5-carboxylate:NADP+ oxidoreductase (EC 1.5.1.12), encoded by HLAC_RS16385 [Hlac_3373].
- H2O + L-4-hydroxyglutamate semialdehyde + NAD(+) ⇌ 2 H(+) + NADH(2-) + 4-hydroxy-L-glutamate(1-) in the intracellular. L-erythro-4-Hydroxyglutamate:NAD+ oxidoreductase (EC 1.5.1.12, 1.5.99.8), encoded by HLAC_RS16385 [Hlac_3373] or HLAC_RS01730 [Hlac_0351].
- H2O + 4-ammoniobutanal + NAD(+) ⇌ 2 H(+) + NADH(2-) + 4-aminobutanoate in the intracellular. 4-aminobutanal:NAD+ 1-oxidoreductase (EC 1.2.1.-, 1.2.1.19, 1.2.1.3), encoded by HLAC_RS05705 [Hlac_1152] or xacF [Hlac_2240] or HLAC_RS15000 [Hlac_3047].
- H2O + 4-ammoniobutanal + NADP(+) ⇌ 2 H(+) + 4-aminobutanoate + NADPH in the intracellular. 4-Aminobutyraldehyde:NAD+ oxidoreductase (EC 1.2.1.3), encoded by HLAC_RS05705 [Hlac_1152] or xacF [Hlac_2240] or HLAC_RS15000 [Hlac_3047].
- 2 H(+) + NADH(2-) + 4-acetamidobutanoate ⇌ 4-acetamidobutanal + H2O + NAD(+) in the intracellular. N4-Acetylaminobutanal:NAD+ oxidoreductase (EC 1.2.1.3), encoded by HLAC_RS05705 [Hlac_1152] or xacF [Hlac_2240] or HLAC_RS15000 [Hlac_3047] or MetaCyc_GIWW_3435_MONOMER or MetaCyc_GIWW_1177_MONOMER or MetaCyc_GIWW_2292_MONOMER or MetaCyc_GIWW_3109_MONOMER.
- H(+) + H(+) + NADH(2-) + (S)-1-pyrroline-5-carboxylate ⇌ L-proline + NAD(+) in the intracellular. L-Proline:NAD+ 5-oxidoreductase (EC 1.5.1.2, 1.5.99.8), encoded by HLAC_RS01730 [Hlac_0351].
- H(+) + AH2 + (S)-1-pyrroline-5-carboxylate ⇌ L-proline + an oxidized electron acceptor in the intracellular. L-proline:(acceptor) oxidoreductase (EC 1.5.99.8), encoded by HLAC_RS01730 [Hlac_0351] or MetaCyc_GIWW_363_MONOMER or MetaCyc_GIWW_1175_MONOMER.
- 2 H(+) + (S)-1-pyrroline-5-carboxylate + NADPH ⇌ L-proline + NADP(+) in the intracellular. L-Proline:NADP+ 5-oxidoreductase (EC 1.5.1.2), encoded by HLAC_RS01730 [Hlac_0351].
- ATP + L-glutamate ⇌ L-gamma-glutamyl phosphate(2-) + ADP in the intracellular. ATP:L-glutamate 5-phosphotransferase (EC 2.7.2.11), encoded by MetaCyc_GIWW_1876_MONOMER.
- H(+) + CoA + N-acetyl-L-glutamate(2-) ⇌ acetyl-CoA(4-) + L-glutamate in the intracellular. acetyl-CoA:L-glutamate N-acetyltransferase (EC 2.1.4.1, 2.3.1.1), encoded by MetaCyc_GIWW_2673_MONOMER.
- H2O + 4-guanidiniumylbutanamide(1+) ⇌ 4-guanidinobutanoic acid zwitterion + NH4(+) in the intracellular. 4-Guanidinobutanamide amidohydrolase (EC 3.5.1.4), encoded by HLAC_RS14405 [Hlac_2915] or MetaCyc_GIWW_2977_MONOMER.
- 3 H(+) + carbamoyl phosphate(2-) + 2 ADP + phosphate ⇌ CO(2) + NH4(+) + H2O + 2 ATP in the intracellular. Carbon-dioxide:ammonia ligase (ADP-forming,carbamate-phosphorylating) (EC 6.3.4.16), encoded by MetaCyc_GIWW_1759_MONOMER or MetaCyc_GIWW_2377_MONOMER.
- H(+) + L-argininium(1+) ⇌ CO(2) + agmatinium(2+) in the intracellular. L-arginine carboxy-lyase (agmatine-forming) (EC 4.1.1.19), encoded by HLAC_RS09995 [Hlac_2010] or MetaCyc_GIWW_2058_MONOMER.
- H2O + agmatinium(2+) ⇌ urea + putrescine in the intracellular. Agmatine amidinohydrolase (EC 3.5.3.11), encoded by speB [Hlac_1577] or MetaCyc_GIWW_1612_MONOMER.
- H2O + creatine zwitterion ⇌ urea + sarcosine in the intracellular. Creatine amidinohydrolase (EC 3.5.3.3), encoded by MetaCyc_GIWW_1076_MONOMER.
- 2 H(+) + carbamoyl phosphate(2-) + ADP ⇌ CO(2) + NH4(+) + ATP in the intracellular. ATP:carbamate phosphotransferase (EC 2.7.2.2), no gene assigned.
- H2O + N-acetyl-L-citrullinate ⇌ L-citrulline zwitterion + acetate in the intracellular. N-acetyl-L-citrulline amidohydrolase (EC 3.5.1.16, 3.5.1.-), encoded by HLAC_RS03330 [Hlac_0672] or HLAC_RS04105 [Hlac_0829] or HLAC_RS13225 [Hlac_2664] or HLAC_RS14430 [Hlac_2920].
- ATP + N-acetyl-L-glutamate(2-) ⇌ N-acetyl-L-gamma-glutamyl phosphate(3-) + ADP in the intracellular. ATP:N-acetyl-L-glutamate 5-phosphotransferase (EC 2.7.2.8), encoded by HLAC_RS12980 [Hlac_2614] or MetaCyc_GIWW_2669_MONOMER.
- creatinine + H2O ⇌ creatine zwitterion in the intracellular. Creatinine amidohydrolase (EC 3.5.2.10), encoded by HLAC_RS04530 [Hlac_0915] or HLAC_RS06895 [Hlac_1389] or MetaCyc_GIWW_87_MONOMER or MetaCyc_GIWW_937_MONOMER or MetaCyc_GIWW_1416_MONOMER.
- H(+) + H2O + (S)-1-pyrroline-5-carboxylate ⇌ L-glutamic 5-semialdehyde zwitterion in the intracellular. R03314, no gene assigned.